Histidine metabolism in Moraxella catarrhalis
Subsystem of 480.269 (emmamglass/ProbioticsAndWomensHealth), a genome-scale metabolic model of Moraxella catarrhalis. It holds 15 reactions and 16 genes.
The model file names no subsystems; reactions are grouped by the subsystem or pathway that their identifiers have in BiGG, VMH, KEGG or MetaCyc, so a group may be only a fragment of its pathway.
The model names genes by KEGG entries, such as mct:MCR_1747. These are probably homologs, not this organism's own genes.

1. Phosphoribosyladenosine Triphosphate:Pyrophosphate Phosphoribosyltransferase, EC 2.4.2.17
   ATP + PRPP -> Phosphoribosyl-ATP + PPi + H+  (cytosol)
   Genes: mct:MCR_1747 or mct:MCR_0805

2. Phosphoribosyl-Atp Pyrophosphatase, EC 3.6.1.31
   H2O + Phosphoribosyl-ATP -> Phosphoribosyl-AMP + PPi + 2 H+  (cytosol)
   Genes: mct:MCR_0128

3. 1-(5-phospho-D-ribosyl)-AMP 1,6-hydrolase, EC 3.5.4.19
   H2O + Phosphoribosyl-AMP <-> phosphoribosylformiminoaicar-phosphate  (cytosol)
   Genes: mct:MCR_0128

4. 1-(5-Phosphoribosyl)-5-[(5-Phosphoribosylamino)Methylideneamino]Imidazole-4-Carboxamide Ketol-Isomerase, EC 5.3.1.16
   phosphoribosylformiminoaicar-phosphate <-> phosphoribulosylformimino-AICAR-phosphate  (cytosol)
   Genes: mct:MCR_1457

5. GLUTAMIDOTRANS-RXN, EC 2.4.2.-, 4.1.3.-, 4.3.2.10
   phosphoribulosylformimino-AICAR-phosphate + L-Glutamine -> D-erythro-imidazol-glycerol-phosphate + AICAR + L-Glutamate + H+  (cytosol)
   Genes: mct:MCR_1856 or rsy:RSUY_05230 or mcs:DR90_177

6. 5-Amino-2-oxopentanoate:2-oxoglutarate aminotransferase, EC 2.6.1.9
   imidazole acetol-phosphate + L-Glutamate <-> L-histidinol-phosphate + 2-Oxoglutarate  (cytosol)
   Genes: mcs:DR90_214

7. N-Formimino-L-glutamate formiminohydrolase, EC 3.5.3.8
   Formamide + L-Glutamate -> N-Formimino-L-glutamate + H2O  (cytosol)
   Genes: mct:MCR_0397

8. N-Formimino-L-glutamate iminohydrolase, EC 3.5.3.13
   N-Formimino-L-glutamate + H2O <-> N-Formyl-L-glutamate + NH3  (cytosol)
   Genes: mno:Mnod_1040

9. D-erythro-1-(Imidazol-4-yl)glycerol 3-phosphate hydro-lyase, EC 4.2.1.19
   D-erythro-imidazol-glycerol-phosphate -> H2O + imidazole acetol-phosphate  (cytosol)
   Genes: mct:MCR_1855

10. Histidinol dehydrogenase, EC 1.1.1.23
   L-Histidinol + NAD <-> NADH + H+ + L-Histidinal  (cytosol)
   Genes: mct:MCR_1746

11. Histidinal dehydrogenase, EC 1.1.1.23
   L-Histidinal + H2O + NAD <-> L-Histidine + NADH + 2 H+  (cytosol)
   Genes: mct:MCR_1746

12. L-Histidine Ammonia-Lyase (Urocanate-Forming), EC 4.3.1.3
   L-Histidine -> Urocanate + NH3  (cytosol)
   Genes: mct:MCR_0396

13. 4,5-Dihydro-4-oxo-5-imidazolepropanoate hydro-lyase, EC 4.2.1.49
   4-Imidazolone-5-propanoate <-> Urocanate + H2O  (cytosol)
   Genes: mct:MCR_0395

14. 4-imidazolone-5-propanoate amidohydrolase, EC 3.5.2.7
   H2O + 4-Imidazolone-5-propanoate -> N-Formimino-L-glutamate  (cytosol)
   Genes: mcat:MC25239_00415

15. Imidazole acetaldehyde:NAD+ oxidoreductase, EC 1.2.1.3
   Imidazole acetaldehyde + H2O + NAD <-> 4-Imidazoleacetate + NADH + 2 H+  (cytosol)
   Genes: sld:T261_0279